One subsystem of AGORA2 Acinetobacter baumannii WC 348, a genome-scale metabolic model of Acinetobacter baumannii WC 348, version 2.01: 8 reactions and 11 genes.

1. acetyl-CoA C-acyltransferase (butanoyl-CoA) (r), EC 2.3.1.16
   Acetyl-CoA + Butanoyl-CoA ⇌ 3-Oxohexanoyl-CoA + CoA  (cytosol)
   Genes: (ACINWC348_RS20225 or ACINWC348_RS16970 or ACINWC348_RS12785 or ACINWC348_RS15255 or ACINWC348_RS20270) or (ACINWC348_RS20225 or ACINWC348_RS15255 or ACINWC348_RS22595 or ACINWC348_RS20270 or ACINWC348_RS22065 or ACINWC348_RS12785 or ACINWC348_RS16970 or ACINWC348_RS21875)
   MetaNetX MNXR343

2. acetyl-CoA C-acyltransferase (hexanoyl-CoA) (r), EC 2.3.1.16
   Acetyl-CoA + Hexanoyl-CoA (n-C6:0CoA) ⇌ 3-Oxooctanoyl-CoA + CoA  (cytosol)
   Genes: ACINWC348_RS12785 or ACINWC348_RS15255 or ACINWC348_RS16970 or ACINWC348_RS20225 or ACINWC348_RS20270
   MetaNetX MNXR344

3. acetyl-CoA C-acyltransferase (octanoyl-CoA) (r), EC 2.3.1.16
   Acetyl-CoA + Octanoyl-CoA (n-C8:0CoA) ⇌ 3-Oxodecanoyl-CoA + CoA  (cytosol)
   Genes: ACINWC348_RS20270 or ACINWC348_RS20225 or ACINWC348_RS16970 or ACINWC348_RS15255 or ACINWC348_RS12785
   MetaNetX MNXR345

4. acetyl-CoA C-acyltransferase (decanoyl-CoA) (r), EC 2.3.1.16
   Acetyl-CoA + Decanoyl-CoA (n-C10:0CoA) ⇌ 3-Oxododecanoyl-CoA + CoA  (cytosol)
   Genes: ACINWC348_RS20270 or ACINWC348_RS12785 or ACINWC348_RS15255 or ACINWC348_RS16970 or ACINWC348_RS20225
   MetaNetX MNXR346

5. acetyl-CoA C-acyltransferase (dodecanoyl-CoA) (r), EC 2.3.1.16
   Acetyl-CoA + Dodecanoyl-CoA (n-C12:0CoA) ⇌ 3-Oxotetradecanoyl-CoA + CoA  (cytosol)
   Genes: ACINWC348_RS20270 or ACINWC348_RS20225 or ACINWC348_RS16970 or ACINWC348_RS12785 or ACINWC348_RS15255
   MetaNetX MNXR347

6. acetyl-CoA C-acyltransferase (tetradecanoyl-CoA) (r), EC 2.3.1.16
   Acetyl-CoA + Tetradecanoyl-CoA (n-C14:0CoA) ⇌ 3-oxopalmitoyl-CoA(4-) + CoA  (cytosol)
   Genes: ACINWC348_RS20270 or ACINWC348_RS15255 or ACINWC348_RS12785 or ACINWC348_RS16970 or ACINWC348_RS20225
   MetaNetX MNXR348

7. Acetyl Coenzyme A Acp Transacylase, EC 2.3.1.38
   acyl carrier protein + Acetyl-CoA ⇌ Acetyl-ACP + CoA  (cytosol)
   Genes: ACINWC348_RS23620 and unknown gene
   MetaNetX MNXR35617

8. Malonyl Coenzyme A-Acp Transacylase, EC 2.3.1.85
   acyl carrier protein + Malonyl-CoA ⇌ CoA + Malonyl-[acyl-carrier protein]  (cytosol)
   Genes: ACINWC348_RS22215 or ACINWC348_RS06620
   MetaNetX MNXR35619

Genes: ACINWC348_RS20225, ACINWC348_RS16970, ACINWC348_RS12785, ACINWC348_RS15255, ACINWC348_RS20270, ACINWC348_RS22595, ACINWC348_RS22065, ACINWC348_RS21875, ACINWC348_RS23620, ACINWC348_RS22215, ACINWC348_RS06620

Subsystem: Fatty acid oxidation